One subsystem of SRR9219862.asm1 (Gibbons-Lab/2021_microbiome_course_data), a genome-scale metabolic model of an organism or community that the file does not name: 3 reactions and 12 genes.
The model file names no subsystems; reactions are grouped by the subsystem or pathway that their identifiers have in BiGG, VMH, KEGG or MetaCyc, so a group may be only a fragment of its pathway.

1. Alcohol dehydrogenase  glycerol  NADP, EC 1.1.1.2, 1.1.1.21, 1.1.1.372, 1.1.1.72
   D-Glyceraldehyde + H+ + NADPH ⇌ Glycerol + NADP+  (cytosol)
   Genes: k141_1208_2 or k141_402_30 or k141_759_5 or k141_75_52 or k141_901_37 or k141_902_146
   Rhea 23592, 23593; KEGG R01041; MetaNetX MNXR95711

2. Dihydroxyacetone kinase, EC 2.7.1.29
   ATP + Dihydroxyacetone → ADP + Dihydroxyacetone phosphate + H+  (cytosol)
   Genes: k141_166_43 or k141_330_19
   Rhea 15773, 15774; KEGG R01011; MetaNetX MNXR97361

3. D-Glyceraldehyde dehydrogenase, EC 1.2.1.3
   D-Glyceraldehyde + H2O + NAD+ → (R)-Glycerate + 2 H+ + NADH  (cytosol)
   Genes: k141_399_36 or k141_402_28 or k141_41_36 or k141_902_170
   Rhea 30783, 30784; KEGG R01752; MetaNetX MNXR100310

Genes: k141_1208_2, k141_402_30, k141_759_5, k141_75_52, k141_901_37, k141_902_146, k141_166_43, k141_330_19, k141_399_36, k141_402_28, k141_41_36, k141_902_170

Subsystem: Glycerolipid metabolism